MetaCyc:3,8-divinyl-chlorophyllide a biosynthesis I (aerobic, light-dependent) in an organism or community that the file does not name
Subsystem of Model Exported from COBRA Toolbox (emilpaulitz/PCM), a genome-scale metabolic model of an organism or community that the file does not name. It holds 4 reactions and 8 genes.

- 4 H+, proton + Uroporphyrinogen_III -> 4 CO2, carbon dioxide + Coproporphyrinogen_III in the chloroplast. uroporphyrinogen III decarboxylase d0 (EC 4.1.1.37), encoded by LOC120067527 or LOC120081873 or lcl_NC_052355.1_prot_XP_038892977.1_475.
- O2, oxygen + 2 H+, proton + Coproporphyrinogen_III -> 2 H2O, water + 2 CO2, carbon dioxide + Protoporphyrinogen_IX in the chloroplast. coproporphyrinogen III oxidase d0 (EC 1.3.3.3), encoded by LOC120091635 or lcl_NC_052349.1_prot_XP_038905668.1_3025.
- 3 O2, oxygen + Protoporphyrinogen_IX -> 3 Hydrogen peroxide + Protoporphyrin in the chloroplast. protoporphyrinogen-IX:oxygen oxidoreductase (EC 1.3.3.4), encoded by LOC120067889.
- NADPH + O2, oxygen + H+, proton + 13(1)-Hydroxy-magnesium-protoporphyrin IX 13-monomethyl ester -> 2 H2O, water + NADP+ + 13(1)-Oxo-magnesium-protoporphyrin IX 13-monomethyl ester in the chloroplast. magnesium-protoporphyrin IX monomethyl ester (oxidative) cyclase (EC 1.14.13.81), encoded by LOC120073932 or lcl_NC_052351.1_prot_XP_038882780.1_2577.